A KEGG organism pathway
Organism: Aeromicrobium sp. A1-2 (Prokaryotes > Bacteria > Actinomycetota > Aeromicrobium) (part 4 of 7)
Derived from the reference map by orthology, which does not show that the pathway is active here.

[Reaction sequence 46]
6. Shikimate 3-phosphate <=> 5-O-(1-Carboxyvinyl)-3-phosphoshikimate. Phosphoenolpyruvate + Shikimate 3-phosphate <=> Orthophosphate + 5-O-(1-Carboxyvinyl)-3-phosphoshikimate (R03460, EC 2.5.1.19). Catalysed by 3-phosphoshikimate 1-carboxyvinyltransferase: aroA (C6I20_10650).
7. 5-O-(1-Carboxyvinyl)-3-phosphoshikimate <=> Chorismate. 5-O-(1-Carboxyvinyl)-3-phosphoshikimate <=> Chorismate + Orthophosphate (R01714, EC 4.2.3.5). Catalysed by chorismate synthase: aroC (C6I20_09090).

[Reaction sequence 47 (genes listed for only part of it)]
1. Glycine <=> L-Serine. 5,10-Methylenetetrahydrofolate + Glycine + H2O <=> Tetrahydrofolate + L-Serine (R00945, EC 2.1.2.1). Catalysed by glycine hydroxymethyltransferase: C6I20_15365.
2. L-Serine <=> Hydroxypyruvate. Reaction R00588. No gene is listed for this step.
3. Hydroxypyruvate <=> D-Glycerate. Reaction R01388. No gene is listed for this step.
4. D-Glycerate <=> 2-Phospho-D-glycerate. D-Glycerate + ATP <=> 2-Phospho-D-glycerate + ADP (R08572, EC 2.7.1.165). Catalysed by glycerate 2-kinase: C6I20_05445.
5. 2-Phospho-D-glycerate <=> Phosphoenolpyruvate. Reaction R00658 (C6I20_11955), as in step 9 of reaction sequence 9.
6. Phosphoenolpyruvate <=> Oxaloacetate. Reaction R00345 (C6I20_15020), as in step 3 of reaction sequence 36.
7. Oxaloacetate <=> (S)-Malate. Reaction R00342 (C6I20_02010), as in step 10 of reaction sequence 3.
8. (S)-Malate <=> L-Malyl-CoA. Reaction R01256. No gene is listed for this step.
9. L-Malyl-CoA <=> Glyoxylate. Reaction R00473 (C6I20_10755), as in step 12 of reaction sequence 35.
10. Glyoxylate <=> Glycine. Reaction R00588. No gene is listed for this step.

[Reaction sequence 48]
1. L-Glutamine <=> Carbamoyl phosphate. Reaction R00575 (carB, C6I20_09020), as in step 2 of reaction sequence 18.
2. Carbamoyl phosphate <=> N-Carbamoyl-L-aspartate. Carbamoyl phosphate + L-Aspartate <=> Orthophosphate + N-Carbamoyl-L-aspartate (R01397, EC 2.1.3.2). Catalysed by aspartate carbamoyltransferase catalytic subunit: C6I20_09030.
3. N-Carbamoyl-L-aspartate <=> (S)-Dihydroorotate. (S)-Dihydroorotate + H2O <=> N-Carbamoyl-L-aspartate (R01993, EC 3.5.2.3). Catalysed by dihydroorotase: C6I20_09025.
4. (S)-Dihydroorotate <=> Orotate. (S)-Dihydroorotate + Quinone <=> Orotate + Hydroquinone (R01868, EC 1.3.5.2). Catalysed by dihydroorotate dehydrogenase: C6I20_01205.
5. Orotate + 5-Phospho-alpha-D-ribose 1-diphosphate <=> Orotidine 5'-phosphate. Orotidine 5'-phosphate + Diphosphate <=> Orotate + 5-Phospho-alpha-D-ribose 1-diphosphate (R01870, EC 2.4.2.10). Catalysed by orotate phosphoribosyltransferase: C6I20_13960.
6. Orotidine 5'-phosphate <=> UMP. Orotidine 5'-phosphate <=> UMP + CO2 (R00965, EC 4.1.1.23). Catalysed by orotidine-5'-phosphate decarboxylase: pyrF (C6I20_09010).

[Reaction sequence 49]
1. UDP <=> dUDP. Reaction R02018 (C6I20_08115), as in step 7 of reaction sequence 40.
2. dUDP <=> dUTP. Reaction R02331 (C6I20_04255), as in step 8 of reaction sequence 40.
3. dUTP <=> dUMP. dUTP + H2O <=> dUMP + Diphosphate (R02100, EC 3.6.1.23). Catalysed by dUTP diphosphatase: C6I20_06175.
4. dUMP <=> dTMP. dUMP + 5,10-Methylenetetrahydrofolate <=> Dihydrofolate + dTMP (R02101, EC 2.1.1.45). Catalysed by thymidylate synthase: C6I20_08410.
5. dTMP <=> dTDP. ATP + dTMP <=> ADP + dTDP (R02094, EC 2.7.4.9). Catalysed by dTMP kinase: tmk (C6I20_14030).
6. dTDP <=> dTTP. ATP + dTDP <=> ADP + dTTP (R02093, EC 2.7.4.6). Catalysed by nucleoside-diphosphate kinase: C6I20_04255.

[Reaction sequence 50 (genes listed for only part of it)]
1. L-Tryptophan <=> L-Formylkynurenine. L-Tryptophan + Oxygen <=> L-Formylkynurenine (R00678, EC 1.13.11.11). Catalysed by tryptophan 2,3-dioxygenase: C6I20_12740.
2. L-Formylkynurenine <=> L-Kynurenine. Reaction R01959. No gene is listed for this step.
3. L-Kynurenine <=> 3-Hydroxy-L-kynurenine. Reaction R01960. No gene is listed for this step.
4. 3-Hydroxy-L-kynurenine <=> 3-Hydroxyanthranilate. 3-Hydroxy-L-kynurenine + H2O <=> 3-Hydroxyanthranilate + L-Alanine (R02668, EC 3.7.1.3). Catalysed by kynureninase: kynU (C6I20_08440).
5. 3-Hydroxyanthranilate <=> 2-Amino-3-carboxymuconate semialdehyde. Reaction R02665. No gene is listed for this step.
6. 2-Amino-3-carboxymuconate semialdehyde <=> Quinolinate. Quinolinate + H2O <=> 2-Amino-3-carboxymuconate semialdehyde (R04293). Non-enzymatic.
7. Quinolinate <=> Nicotinate D-ribonucleotide. Reaction R03348 (C6I20_10090), as in step 3 of reaction sequence 21.
8. Nicotinate D-ribonucleotide <=> Deamino-NAD+. Reaction R03005 (C6I20_04310), as in step 4 of reaction sequence 21.
9. Deamino-NAD+ <=> NAD+. Reaction R00257 (C6I20_05080), as in step 5 of reaction sequence 21.

[Reaction sequence 51 (genes listed for only part of it)]
1. Chorismate <=> Anthranilate. Reaction R00985 or R00986. No gene is listed for this step.
2. Anthranilate <=> N-(5-Phospho-D-ribosyl)anthranilate. N-(5-Phospho-D-ribosyl)anthranilate + Diphosphate <=> Anthranilate + 5-Phospho-alpha-D-ribose 1-diphosphate (R01073, EC 2.4.2.18). Catalysed by anthranilate phosphoribosyltransferase: trpD (C6I20_05505).
3. N-(5-Phospho-D-ribosyl)anthranilate <=> 1-(2-Carboxyphenylamino)-1-deoxy-D-ribulose 5-phosphate (R03509, EC 5.3.1.24). Catalysed by phosphoribosyl isomerase A: C6I20_05810.
4. 1-(2-Carboxyphenylamino)-1-deoxy-D-ribulose 5-phosphate <=> Indoleglycerol phosphate. 1-(2-Carboxyphenylamino)-1-deoxy-D-ribulose 5-phosphate <=> Indoleglycerol phosphate + CO2 + H2O (R03508, EC 4.1.1.48). Catalysed by indole-3-glycerol phosphate synthase: C6I20_05865.
5. Indoleglycerol phosphate <=> L-Tryptophan. L-Serine + Indoleglycerol phosphate <=> L-Tryptophan + D-Glyceraldehyde 3-phosphate + H2O (R02722, EC 4.2.1.20). Catalysed by tryptophan synthase alpha chain: C6I20_05875; tryptophan synthase beta chain: trpB (C6I20_05870).

[Reaction sequence 52 (genes listed for only part of it)]
1. L-Tyrosine <=> 3-(4-Hydroxyphenyl)pyruvate. L-Tyrosine + 2-Oxoglutarate <=> 3-(4-Hydroxyphenyl)pyruvate + L-Glutamate (R00734, EC 2.6.1.9). Catalysed by histidinol-phosphate aminotransferase: C6I20_05795, C6I20_16355.
2. 3-(4-Hydroxyphenyl)pyruvate <=> Homogentisate. 3-(4-Hydroxyphenyl)pyruvate + Oxygen <=> Homogentisate + CO2 (R02521, EC 1.13.11.27). Catalysed by 4-hydroxyphenylpyruvate dioxygenase: hppD (C6I20_13985).
3. Homogentisate <=> 4-Maleylacetoacetate. Homogentisate + Oxygen <=> 4-Maleylacetoacetate (R02519, EC 1.13.11.5). Catalysed by homogentisate 1,2-dioxygenase: C6I20_12905.
4. 4-Maleylacetoacetate <=> 4-Fumarylacetoacetate. Reaction R03181. No gene is listed for this step.
5. 4-Fumarylacetoacetate <=> Acetoacetate + Fumarate. Acetoacetate + Fumarate <=> 4-Fumarylacetoacetate + H2O (R01364, EC 3.7.1.2). Catalysed by fumarylacetoacetase: fahA (C6I20_12895).

[Reaction sequence 53 (genes listed for only part of it)]
1. L-Valine <=> 3-Methyl-2-oxobutanoic acid. Reaction R01214 (C6I20_09330, C6I20_09920), as in step 5 of reaction sequence 6.
2. 3-Methyl-2-oxobutanoic acid <=> 2-Dehydropantoate. 5,10-Methylenetetrahydrofolate + 3-Methyl-2-oxobutanoic acid + H2O <=> Tetrahydrofolate + 2-Dehydropantoate (R01226, EC 2.1.2.11). Catalysed by 3-methyl-2-oxobutanoate hydroxymethyltransferase: panB (C6I20_05065).
3. 2-Dehydropantoate <=> (R)-Pantoate. Reaction R02472. No gene is listed for this step.
4. New starting compound: L-Aspartate <=> beta-Alanine. L-Aspartate <=> beta-Alanine + CO2 (R00489, EC 4.1.1.11). Catalysed by aspartate 1-decarboxylase: C6I20_00660.
5. (R)-Pantoate + beta-Alanine <=> Pantothenate. ATP + (R)-Pantoate + beta-Alanine <=> AMP + Diphosphate + Pantothenate (R02473, EC 6.3.2.1). Catalysed by pantoate--beta-alanine ligase: C6I20_00655.

[Reaction sequence 54 (genes listed for only part of it)]
1. D-Glucose 1-phosphate <=> ADP-glucose. Reaction R00948. No gene is listed for this step.
2. ADP-glucose <=> Amylose. Reaction R02421. No gene is listed for this step.
3. Amylose <=> Starch (R02110, EC 2.4.1.18). Catalysed by 1,4-alpha-glucan branching enzyme: C6I20_10185.
4. Starch <=> Maltodextrin. Starch + n H2O <=> (n+1) Maltodextrin (R11261, EC 3.2.1.68). Catalysed by isoamylase: glgX (C6I20_10205), glgX (C6I20_10240).
5. Maltodextrin <=> 1-alpha-D-[(1->4)-alpha-D-Glucosyl](n-1)-alpha-D-glucopyranoside (R01824, EC 5.4.99.15). Catalysed by (1->4)-alpha-D-glucan 1-alpha-D-glucosylmutase: treY (C6I20_10235).
6. 1-alpha-D-[(1->4)-alpha-D-Glucosyl](n-1)-alpha-D-glucopyranoside <=> alpha,alpha-Trehalose. 1-alpha-D-[(1->4)-alpha-D-Glucosyl](n-1)-alpha-D-glucopyranoside + H2O <=> alpha,alpha-Trehalose + Maltodextrin (R11256, EC 3.2.1.141). Catalysed by maltooligosyltrehalose trehalohydrolase: treZ (C6I20_10225).

[Reaction sequence 55]
1. Acetyl-CoA <=> Malonyl-CoA. ATP + Acetyl-CoA + HCO3- <=> ADP + Orthophosphate + Malonyl-CoA (R00742, EC 6.4.1.2). Catalysed by acetyl-CoA carboxylase biotin carboxyl carrier protein: C6I20_03935; acetyl-CoA/propionyl-CoA/long-chain acyl-CoA carboxylase, biotin carboxylase, biotin carboxyl carrier protein: C6I20_02270, C6I20_15200.
2. Malonyl-CoA <=> Malonyl-[acyl-carrier protein]. Malonyl-CoA + Acyl-carrier protein <=> CoA + Malonyl-[acyl-carrier protein] (R01626, EC 2.3.1.-). Catalysed by fatty acid synthase, bacteria type: C6I20_03905.
3. From the substrate of step 1: Acetyl-CoA <=> Acetyl-[acyl-carrier protein]. Acetyl-CoA + Acyl-carrier protein <=> CoA + Acetyl-[acyl-carrier protein] (R01624, EC 2.3.1.-). Catalysed by fatty acid synthase, bacteria type: C6I20_03905.
4. Acetyl-[acyl-carrier protein] + Malonyl-[acyl-carrier protein] <=> Acetoacetyl-[acp]. Reaction R04355 (C6I20_03905), as in step 1 of reaction sequence 1.

[Reaction sequence 56 (genes listed for only part of it)]
1. GTP <=> (8S)-3',8-Cyclo-7,8-dihydroguanosine 5'-triphosphate. GTP + S-Adenosyl-L-methionine + Reduced acceptor <=> (8S)-3',8-Cyclo-7,8-dihydroguanosine 5'-triphosphate + 5'-Deoxyadenosine + L-Methionine + Acceptor (R09394, EC 4.1.99.22). Catalysed by GTP 3',8-cyclase: C6I20_06560.
2. (8S)-3',8-Cyclo-7,8-dihydroguanosine 5'-triphosphate <=> Precursor Z. (8S)-3',8-Cyclo-7,8-dihydroguanosine 5'-triphosphate + H2O <=> Precursor Z + Diphosphate (R11372, EC 4.6.1.17). Catalysed by cyclic pyranopterin monophosphate synthase: moaC (C6I20_12410).
3. Precursor Z <=> Molybdopterin. Precursor Z + 2 Thiocarboxy-[sulfur-carrier protein] <=> Molybdopterin + 2 Sulfur-carrier protein (R09395, EC 2.8.1.12). Catalysed by molybdopterin synthase catalytic subunit: C6I20_02700.
4. Molybdopterin <=> Adenylated molybdopterin. Reaction R09726. No gene is listed for this step.
5. Adenylated molybdopterin <=> Molybdoenzyme molybdenum cofactor. Adenylated molybdopterin + Molybdate <=> Molybdoenzyme molybdenum cofactor + AMP + H2O (R09735, EC 2.10.1.1). Catalysed by molybdopterin molybdotransferase: C6I20_12415.

[Reaction sequence 57]
1. L-Ornithine <=> L-Glutamate 5-semialdehyde. L-Ornithine + 2-Oxoglutarate <=> L-Glutamate 5-semialdehyde + L-Glutamate (R00667, EC 2.6.1.13). Catalysed by ornithine--oxo-acid transaminase: rocD (C6I20_07225).
2. L-Glutamate 5-semialdehyde <=> (S)-1-Pyrroline-5-carboxylate. L-Glutamate 5-semialdehyde <=> (S)-1-Pyrroline-5-carboxylate + H2O (R03314). Non-enzymatic.
3. (S)-1-Pyrroline-5-carboxylate <=> L-Proline. L-Proline + NAD+ <=> (S)-1-Pyrroline-5-carboxylate + NADH + H+ (R01248, EC 1.5.1.2). Catalysed by pyrroline-5-carboxylate reductase: C6I20_00750. Alternatively: Reaction R01251 (C6I20_00750), as in step 4 of reaction sequence 29.
4. L-Proline <=> (S)-1-Pyrroline-5-carboxylate. Reaction R01253 (C6I20_01165, C6I20_06140), as in step 1 of reaction sequence 32.

[Reaction sequence 58 (genes listed for only part of it)]
1. AMP <=> IMP. Reaction R00181. No gene is listed for this step.
2. IMP <=> Inosine. IMP + H2O <=> Inosine + Orthophosphate (R01126, EC 3.1.3.5). Catalysed by 5'-nucleotidase: C6I20_02225; 5'-nucleotidase: C6I20_12470.
3. From the substrate of step 1: AMP <=> Adenosine. AMP + H2O <=> Adenosine + Orthophosphate (R00183, EC 3.1.3.5). Catalysed by 5'-nucleotidase: C6I20_02225; 5'-nucleotidase: C6I20_12470.
4. Adenosine <=> Inosine. Adenosine + H2O <=> Inosine + Ammonia (R01560, EC 3.5.4.4). Catalysed by adenosine deaminase: C6I20_01245, C6I20_02190; purine-nucleoside/S-methyl-5'-thioadenosine phosphorylase / adenosine deaminase: C6I20_05710.
5. Inosine <=> Hypoxanthine. Inosine + Orthophosphate <=> Hypoxanthine + alpha-D-Ribose 1-phosphate (R01863, EC 2.4.2.1). Catalysed by purine-nucleoside phosphorylase: C6I20_02240; purine-nucleoside/S-methyl-5'-thioadenosine phosphorylase / adenosine deaminase: C6I20_05710.
6. Hypoxanthine <=> Xanthine. Reaction R01768 or R01769. No gene is listed for this step.
7. Xanthine <=> Urate. Reaction R02103 or R02107. No gene is listed for this step.

[Reaction sequence 59 (genes listed for only part of it)]
1. Decaprenol phosphate + UDP-N-acetyl-D-glucosamine <=> GlcNAc-pyrophosphoryldecaprenol. UDP-N-acetyl-D-glucosamine + Decaprenol phosphate <=> UMP + GlcNAc-pyrophosphoryldecaprenol (R12075, EC 2.7.8.35). Catalysed by UDP-GlcNAc:undecaprenyl-phosphate/decaprenyl-phosphate GlcNAc-1-phosphate transferase: C6I20_10460.
2. GlcNAc-pyrophosphoryldecaprenol + dTDP-L-rhamnose <=> Rhamnosyl-N-acetyl-glucosaminyl-decaprenyl diphosphate. dTDP-L-rhamnose + GlcNAc-pyrophosphoryldecaprenol <=> dTDP + Rhamnosyl-N-acetyl-glucosaminyl-decaprenyl diphosphate (R12077, EC 2.4.1.289). Catalysed by N-acetylglucosaminyl-diphospho-decaprenol L-rhamnosyltransferase: C6I20_12060.
3. Rhamnosyl-N-acetyl-glucosaminyl-decaprenyl diphosphate + UDP-alpha-D-galactofuranose <=> Glycolipid 3. UDP-alpha-D-galactofuranose + Rhamnosyl-N-acetyl-glucosaminyl-decaprenyl diphosphate <=> UDP + Glycolipid 3 (R12078, EC 2.4.1.287). Catalysed by rhamnopyranosyl-N-acetylglucosaminyl-diphospho-decaprenol beta-1,3/1,4-galactofuranosyltransferase: C6I20_04390.
4. Glycolipid 3 <=> Glycolipid 4. UDP-alpha-D-galactofuranose + Glycolipid 3 <=> UDP + Glycolipid 4 (R12079, EC 2.4.1.287). Catalysed by rhamnopyranosyl-N-acetylglucosaminyl-diphospho-decaprenol beta-1,3/1,4-galactofuranosyltransferase: C6I20_04390.
5. Glycolipid 4 <=> Glycolipid 5. Reaction R12080. No gene is listed for this step.

[Reaction sequence 60]
1. Chorismate <=> Prephenate (R01715, EC 5.4.99.5). Catalysed by chorismate mutase: C6I20_14015.
2. Prephenate <=> Phenylpyruvate. Prephenate <=> Phenylpyruvate + H2O + CO2 (R01373, EC 4.2.1.51). Catalysed by prephenate dehydratase: C6I20_02090.
3. Phenylpyruvate <=> L-Phenylalanine. L-Phenylalanine + 2-Oxoglutarate <=> Phenylpyruvate + L-Glutamate (R00694, EC 2.6.1.9). Catalysed by histidinol-phosphate aminotransferase: C6I20_05795, C6I20_16355.

[Reaction sequence 61 (genes listed for only part of it)]
1. L-Glutamate <=> 4-Aminobutanoate. Reaction R00261. No gene is listed for this step.
2. 4-Aminobutanoate <=> Succinate semialdehyde. 4-Aminobutanoate + 2-Oxoglutarate <=> Succinate semialdehyde + L-Glutamate (R01648, EC 2.6.1.19). Catalysed by 4-aminobutyrate aminotransferase / (S)-3-amino-2-methylpropionate transaminase / 5-aminovalerate transaminase: gabT (C6I20_14845).
3. Succinate semialdehyde <=> Succinate. Succinate semialdehyde + NAD+ + H2O <=> Succinate + NADH + H+ (R00713, EC 1.2.1.16). Catalysed by succinate-semialdehyde dehydrogenase / glutarate-semialdehyde dehydrogenase: gabD2 (C6I20_03420), C6I20_14850, C6I20_14855, C6I20_15740. Alternatively: Succinate semialdehyde + NADP+ + H2O <=> Succinate + NADPH + H+ (R00714, EC 1.2.1.16, 1.2.1.79). Catalysed by succinate-semialdehyde dehydrogenase / glutarate-semialdehyde dehydrogenase: gabD2, C6I20_14850, C6I20_14855, C6I20_15740.

[Reaction sequence 62]
1. Dimethylallyl diphosphate + Isopentenyl diphosphate <=> Geranyl diphosphate. Dimethylallyl diphosphate + Isopentenyl diphosphate <=> Diphosphate + Geranyl diphosphate (R01658, EC 2.5.1.1). Catalysed by geranylgeranyl diphosphate synthase, type I: C6I20_05620.
2. Geranyl diphosphate + Isopentenyl diphosphate <=> trans,trans-Farnesyl diphosphate. Geranyl diphosphate + Isopentenyl diphosphate <=> Diphosphate + trans,trans-Farnesyl diphosphate (R02003, EC 2.5.1.10). Catalysed by geranylgeranyl diphosphate synthase, type I: C6I20_05620.
3. trans,trans-Farnesyl diphosphate + Isopentenyl diphosphate <=> Geranylgeranyl diphosphate. trans,trans-Farnesyl diphosphate + Isopentenyl diphosphate <=> Diphosphate + Geranylgeranyl diphosphate (R02061, EC 2.5.1.29). Catalysed by geranylgeranyl diphosphate synthase, type I: C6I20_05620.

[Reaction sequence 63 (genes listed for only part of it)]
1. L-Methionine <=> S-Adenosyl-L-methionine. Orthophosphate + Diphosphate + S-Adenosyl-L-methionine <=> ATP + L-Methionine + H2O (R00177, EC 2.5.1.6). Catalysed by S-adenosylmethionine synthetase: C6I20_08980.
2. S-Adenosyl-L-methionine <=> S-Adenosyl-L-homocysteine. Reaction R04858. No gene is listed for this step.
3. S-Adenosyl-L-homocysteine <=> L-Homocysteine. S-Adenosyl-L-homocysteine + H2O <=> Adenosine + L-Homocysteine (R00192, EC 3.13.2.1). Catalysed by adenosylhomocysteinase: C6I20_11320.
4. L-Serine + L-Homocysteine <=> L-Cystathionine. L-Serine + L-Homocysteine <=> L-Cystathionine + H2O (R01290, EC 4.2.1.22). Catalysed by cystathionine beta-synthase: C6I20_09470.

[Reaction sequence 64 (genes listed for only part of it)]
1. Tetrahydrofolate <=> 5,10-Methylenetetrahydrofolate. Reaction R00945 (C6I20_15365), as in step 1 of reaction sequence 47.
2. 5,10-Methylenetetrahydrofolate <=> 5,10-Methenyltetrahydrofolate. 5,10-Methylenetetrahydrofolate + NADP+ <=> 5,10-Methenyltetrahydrofolate + NADPH (R01220, EC 1.5.1.5). Catalysed by methylenetetrahydrofolate dehydrogenase (NADP+) / methenyltetrahydrofolate cyclohydrolase: C6I20_02000.
3. 5,10-Methenyltetrahydrofolate <=> 10-Formyltetrahydrofolate. 5,10-Methenyltetrahydrofolate + H2O <=> 10-Formyltetrahydrofolate + H+ (R01655, EC 3.5.4.9). Catalysed by methylenetetrahydrofolate dehydrogenase (NADP+) / methenyltetrahydrofolate cyclohydrolase: C6I20_02000.
4. 10-Formyltetrahydrofolate <=> Tetrahydrofolate. Reaction R00943. No gene is listed for this step.

[Reaction sequence 65 (genes listed for only part of it)]
1. L-Histidine <=> Urocanate. L-Histidine <=> Urocanate + Ammonia (R01168, EC 4.3.1.3). Catalysed by histidine ammonia-lyase: hutH (C6I20_16620).
2. Urocanate <=> 4-Imidazolone-5-propanoate. 4-Imidazolone-5-propanoate <=> Urocanate + H2O (R02914, EC 4.2.1.49). Catalysed by urocanate hydratase: C6I20_16625.
3. 4-Imidazolone-5-propanoate <=> N-Formimino-L-glutamate. 4-Imidazolone-5-propanoate + H2O <=> N-Formimino-L-glutamate (R02288, EC 3.5.2.7). Catalysed by imidazolonepropionase: C6I20_16640.
4. N-Formimino-L-glutamate <=> N-Formyl-L-glutamate. Reaction R02286. No gene is listed for this step.
5. N-Formyl-L-glutamate <=> L-Glutamate. Reaction R00525. No gene is listed for this step.

[Reaction sequence 66 (genes listed for only part of it)]
1. Sulfate <=> Adenylyl sulfate. ATP + Sulfate <=> Diphosphate + Adenylyl sulfate (R00529, EC 2.7.7.4). Catalysed by sulfate adenylyltransferase subunit 1: C6I20_07100; sulfate adenylyltransferase subunit 2: C6I20_07095.
2. Adenylyl sulfate <=> 3'-Phosphoadenylyl sulfate. Reaction R00509. No gene is listed for this step.
3. 3'-Phosphoadenylyl sulfate <=> Sulfite. Thioredoxin + 3'-Phosphoadenylyl sulfate <=> Thioredoxin disulfide + Sulfite + Adenosine 3',5'-bisphosphate (R02021, EC 1.8.4.8). Catalysed by phosphoadenosine phosphosulfate reductase: C6I20_07090.
4. Sulfite <=> Hydrogen sulfide. Hydrogen sulfide + 6 Oxidized ferredoxin + 3 H2O <=> Sulfite + 6 Reduced ferredoxin + 6 H+ (R00859, EC 1.8.7.1). Catalysed by sulfite reductase (ferredoxin): C6I20_09375.

[Reaction sequence 67 (genes listed for only part of it)]
1. Pyruvate <=> (R)-2-Methylmalate. Reaction R07399. No gene is listed for this step.
2. (R)-2-Methylmalate <=> 2-Methylmaleate. (R)-2-Methylmalate <=> 2-Methylmaleate + H2O (R03896, EC 4.2.1.35). Catalysed by 3-isopropylmalate/(R)-2-methylmalate dehydratase large subunit: leuC; 3-isopropylmalate/(R)-2-methylmalate dehydratase small subunit: leuD.
3. 2-Methylmaleate <=> D-erythro-3-Methylmalate. 2-Methylmaleate + H2O <=> D-erythro-3-Methylmalate (R03898, EC 4.2.1.35). Catalysed by 3-isopropylmalate/(R)-2-methylmalate dehydratase large subunit: leuC; 3-isopropylmalate/(R)-2-methylmalate dehydratase small subunit: leuD.
4. D-erythro-3-Methylmalate <=> 2-Oxobutanoate. 2-Oxobutanoate + CO2 + NADH + H+ <=> D-erythro-3-Methylmalate + NAD+ (R00994, EC 1.1.1.85). Catalysed by 3-isopropylmalate dehydrogenase: C6I20_09925.

[Reaction sequence 68 (genes listed for only part of it)]
1. D-Galactose <=> alpha-D-Galactose (R10619, EC 5.1.3.3). Catalysed by aldose 1-epimerase: C6I20_06325.
2. alpha-D-Galactose <=> alpha-D-Galactose 1-phosphate. ATP + alpha-D-Galactose <=> ADP + alpha-D-Galactose 1-phosphate (R01092, EC 2.7.1.6). Catalysed by galactokinase: galK (C6I20_02095).
3. alpha-D-Galactose 1-phosphate + UDP-glucose <=> UDP-alpha-D-galactose + D-Glucose 1-phosphate. Reaction R00955. No gene is listed for this step.
4. UDP-alpha-D-galactose <=> UDP-glucose. Reaction R00291 (C6I20_00770, galE), as in step 1 of reaction sequence 33.

[Reaction sequence 69 (genes listed for only part of it)]
1. Betaine <=> N,N-Dimethylglycine. Reaction R13016. No gene is listed for this step.
2. N,N-Dimethylglycine <=> Sarcosine. Reaction R01564 or R01565 or R13028. No gene is listed for this step.
3. Sarcosine <=> Glycine. Sarcosine + H2O + Oxygen <=> Glycine + Formaldehyde + Hydrogen peroxide (R00610, EC 1.5.3.1). Catalysed by sarcosine oxidase: C6I20_16060.
4. Glycine <=> L-Serine. Reaction R00945 (C6I20_15365), as in step 1 of reaction sequence 47.
5. L-Serine <=> Pyruvate. L-Serine <=> Pyruvate + Ammonia (R00220, EC 4.3.1.19). Catalysed by threonine dehydratase: C6I20_11790.

[Reaction sequence 70 (genes listed for only part of it)]
1. Nitrate <=> Nitrite. Nitrite + Acceptor + H2O <=> Nitrate + Reduced acceptor (R00798, EC 1.7.99.-). Catalysed by nitrate reductase / nitrite oxidoreductase, alpha subunit: C6I20_07450; nitrate reductase / nitrite oxidoreductase, beta subunit: narH (C6I20_07445); nitrate reductase gamma subunit: narI (C6I20_07435). Alternatively: Nitrate + Hydroquinone <=> Nitrite + Quinone + H2O (R09497, EC 1.7.5.1). Catalysed by nitrate reductase / nitrite oxidoreductase, alpha subunit: C6I20_07450; nitrate reductase / nitrite oxidoreductase, beta subunit: narH; nitrate reductase gamma subunit: narI.
2. Nitrite <=> Ammonia. Reaction R00787 or R05712. No gene is listed for this step.

[Reaction sequence 71 (genes listed for only part of it)]
1. GMP <=> Guanosine. GMP + H2O <=> Guanosine + Orthophosphate (R01227, EC 3.1.3.5). Catalysed by 5'-nucleotidase: C6I20_02225; 5'-nucleotidase: C6I20_12470.
2. Guanosine <=> Guanine. Guanosine + Orthophosphate <=> Guanine + alpha-D-Ribose 1-phosphate (R02147, EC 2.4.2.1). Catalysed by purine-nucleoside phosphorylase: C6I20_02240; purine-nucleoside/S-methyl-5'-thioadenosine phosphorylase / adenosine deaminase: C6I20_05710.
3. Guanine <=> Xanthine. Reaction R01676. No gene is listed for this step.
4. Xanthine <=> Urate. Reaction R02103 or R02107. No gene is listed for this step.

[Further reactions]
- (25R)-3alpha,7alpha,12alpha-Trihydroxy-5beta-cholestan-26-oyl-CoA <=> (25S)-3alpha,7alpha,12alpha-Trihydroxy-5beta-cholestan-26-oyl-CoA (R08734, EC 5.1.99.4). Catalysed by alpha-methylacyl-CoA racemase: C6I20_15965.
- (25R)-3alpha,7alpha-Dihydroxy-5beta-cholestanoyl-CoA <=> (25S)-3alpha,7alpha-Dihydroxy-5beta-cholestanoyl-CoA (R08739, EC 5.1.99.4). Catalysed by alpha-methylacyl-CoA racemase: C6I20_15965.
- Cycloartenol <=> 24-Methylidenecycloartanol. Cycloartenol + S-Adenosyl-L-methionine <=> 24-Methylidenecycloartanol + S-Adenosyl-L-homocysteine (R07481, EC 2.1.1.41). Catalysed by sterol 24-C-methyltransferase: C6I20_03155.
- 3-Hydroxypropionyl-CoA <=> Propenoyl-CoA. 3-Hydroxypropionyl-CoA <=> Propenoyl-CoA + H2O (R03045, EC 4.2.1.17). Catalysed by enoyl-CoA hydratase: C6I20_10250, C6I20_16490; 3-hydroxyacyl-CoA dehydrogenase / enoyl-CoA hydratase / 3-hydroxybutyryl-CoA epimerase: C6I20_15995.
- Propenoyl-CoA <=> Propanoyl-CoA. Propanoyl-CoA + NADP+ <=> Propenoyl-CoA + NADPH + H+ (R00919, EC 1.3.1.84). Catalysed by acryloyl-coenzyme A reductase: C6I20_03415.
- (3S)-Citramalyl-CoA <=> Acetyl-CoA + Pyruvate (R00237, EC 4.1.3.25). Catalysed by malyl-CoA/(S)-citramalyl-CoA lyase: C6I20_10755.
- Zymosterol <=> Fecosterol. S-Adenosyl-L-methionine + Zymosterol <=> S-Adenosyl-L-homocysteine + Fecosterol (R04427, EC 2.1.1.41). Catalysed by sterol 24-C-methyltransferase: C6I20_03155.
- 2-Hydroxymuconate <=> gamma-Oxalocrotonate (R03966, EC 5.3.2.6). Catalysed by 4-oxalocrotonate tautomerase: C6I20_01185.
- 2-Hydroxy-2,4-pentadienoate <=> 4-Hydroxy-2-oxopentanoate. 2-Hydroxy-2,4-pentadienoate + H2O <=> 4-Hydroxy-2-oxopentanoate (R02601, EC 4.2.1.80). Catalysed by 2-keto-4-pentenoate hydratase: C6I20_03235.
- 4-Hydroxy-2-oxopentanoate <=> Pyruvate + Acetaldehyde. Acetaldehyde + Pyruvate <=> 4-Hydroxy-2-oxopentanoate (R00750, EC 4.1.3.39). Catalysed by 4-hydroxy 2-oxovalerate aldolase: dmpG (C6I20_03245).
- Acetaldehyde <=> Acetyl-CoA. Acetaldehyde + CoA + NAD+ <=> Acetyl-CoA + NADH + H+ (R00228, EC 1.2.1.10). Catalysed by acetaldehyde dehydrogenase: C6I20_03240.
- 2-Hydroxy-5-methyl-cis,cis-muconate <=> 2-Oxo-5-methyl-cis-muconate (R05389, EC 5.3.2.6). Catalysed by 4-oxalocrotonate tautomerase: C6I20_01185.
- OPC8-CoA <=> trans-2-Enoyl-OPC8-CoA. OPC8-CoA + FAD <=> trans-2-Enoyl-OPC8-CoA + FADH2 (R07888, EC 1.3.3.6). Catalysed by acyl-CoA oxidase: C6I20_00280.
- 3-Oxo-OPC8-CoA <=> OPC6-CoA. OPC6-CoA + Acetyl-CoA <=> CoA + 3-Oxo-OPC8-CoA (R07891, EC 2.3.1.16). Catalysed by acetyl-CoA acyltransferase: C6I20_03345, C6I20_03430, C6I20_03655.
- OPC6-CoA <=> trans-2-Enoyl-OPC6-CoA. OPC6-CoA + FAD <=> trans-2-Enoyl-OPC6-CoA + FADH2 (R07892, EC 1.3.3.6). Catalysed by acyl-CoA oxidase: C6I20_00280.
- 3-Oxo-OPC6-CoA <=> OPC4-CoA. OPC4-CoA + Acetyl-CoA <=> CoA + 3-Oxo-OPC6-CoA (R07895, EC 2.3.1.16). Catalysed by acetyl-CoA acyltransferase: C6I20_03345, C6I20_03430, C6I20_03655.
- OPC4-CoA <=> trans-2-Enoyl-OPC4-CoA. OPC4-CoA + FAD <=> trans-2-Enoyl-OPC4-CoA + FADH2 (R07896, EC 1.3.3.6). Catalysed by acyl-CoA oxidase: C6I20_00280.
- 3-Oxo-OPC4-CoA <=> (+)-7-Isojasmonic acid CoA. (+)-7-Isojasmonic acid CoA + Acetyl-CoA <=> CoA + 3-Oxo-OPC4-CoA (R07899, EC 2.3.1.16). Catalysed by acetyl-CoA acyltransferase: C6I20_03345, C6I20_03430, C6I20_03655.
- D-Erythrose 4-phosphate + Glycerone phosphate <=> Sedoheptulose 1,7-bisphosphate. Sedoheptulose 1,7-bisphosphate <=> Glycerone phosphate + D-Erythrose 4-phosphate (R01829, EC 4.1.2.13). Catalysed by fructose-bisphosphate aldolase, class II: C6I20_13945.
- 5'-Methylthioadenosine <=> S-Methyl-5-thio-D-ribose 1-phosphate. 5'-Methylthioadenosine + Orthophosphate <=> Adenine + S-Methyl-5-thio-D-ribose 1-phosphate (R01402, EC 2.4.2.28). Catalysed by 5'-methylthioadenosine phosphorylase: C6I20_16495; purine-nucleoside/S-methyl-5'-thioadenosine phosphorylase / adenosine deaminase: C6I20_05710.
- Cobalt-precorrin 4 <=> Cobalt-precorrin 5A. Cobalt-precorrin 4 + S-Adenosyl-L-methionine <=> Cobalt-precorrin 5A + S-Adenosyl-L-homocysteine (R05810, EC 2.1.1.271). Catalysed by precorrin-4/cobalt-precorrin-4 C11-methyltransferase: C6I20_00395.
- Cobalt-precorrin 6 <=> Cobalt-dihydro-precorrin 6. Cobalt-precorrin 6 + NADH + H+ <=> Cobalt-dihydro-precorrin 6 + NAD+ (R05812, EC 1.3.1.106). Catalysed by precorrin-6A/cobalt-precorrin-6A reductase: C6I20_00320.
- Cobalt-dihydro-precorrin 6 <=> Cobalt-precorrin 7. Cobalt-dihydro-precorrin 6 + S-Adenosyl-L-methionine <=> Cobalt-precorrin 7 + S-Adenosyl-L-homocysteine + CO2 (R07774, EC 2.1.1.196). Catalysed by precorrin-6B C5,15-methyltransferase / cobalt-precorrin-6B C5,C15-methyltransferase: C6I20_00035.
- Cobalt-precorrin 7 <=> Cobalt-precorrin 8. Cobalt-precorrin 7 + S-Adenosyl-L-methionine <=> Cobalt-precorrin 8 + S-Adenosyl-L-homocysteine (R07775, EC 2.1.1.289). Catalysed by precorrin-6B C5,15-methyltransferase / cobalt-precorrin-6B C5,C15-methyltransferase: C6I20_00035.
- Cobalt-precorrin 8 <=> Cobyrinate (R05814, EC 5.4.99.60). Catalysed by precorrin-8X/cobalt-precorrin-8 methylmutase: C6I20_00050, C6I20_00405.
- Cobyrinate <=> Cob(II)yrinate a,c diamide. Cobyrinate + 2 L-Glutamine + 2 ATP + 2 H2O <=> Cob(II)yrinate a,c diamide + 2 L-Glutamate + 2 ADP + 2 Orthophosphate (R05815, EC 6.3.5.11). Catalysed by cobyrinic acid a,c-diamide synthase: C6I20_00375.
- Chorismate <=> 2-Amino-2-deoxyisochorismate. 2-Amino-2-deoxyisochorismate + L-Glutamate <=> Chorismate + L-Glutamine (R08956, EC 2.6.1.86). Catalysed by 2-amino-4-deoxychorismate synthase: C6I20_16275.
- Dolichyl phosphate D-mannose + [Protein]-L-serine <=> (Man)1 (Ser/Thr)1. Dolichyl phosphate D-mannose + [Protein]-L-serine <=> Dolichyl phosphate + G13027 (R07620, EC 2.4.1.109). Catalysed by dolichyl-phosphate-mannose-protein mannosyltransferase: C6I20_12205.
- CTP + D-Ribitol 5-phosphate <=> CDP-ribitol. CTP + D-Ribitol 5-phosphate <=> Diphosphate + CDP-ribitol (R02921, EC 2.7.7.40). Catalysed by ribitol-5-phosphate 2-dehydrogenase (NADP+) / D-ribitol-5-phosphate cytidylyltransferase: C6I20_04370.
- 5-Aminopentanoate <=> 5-Oxopentanoate. 5-Aminopentanoate + 2-Oxoglutarate <=> 5-Oxopentanoate + L-Glutamate (R02274, EC 2.6.1.48). Catalysed by 4-aminobutyrate aminotransferase / (S)-3-amino-2-methylpropionate transaminase / 5-aminovalerate transaminase: gabT.
- 5-Oxopentanoate <=> Glutarate. 5-Oxopentanoate + NAD+ + H2O <=> Glutarate + NADH + H+ (R02401, EC 1.2.1.20). Catalysed by succinate-semialdehyde dehydrogenase / glutarate-semialdehyde dehydrogenase: gabD2, C6I20_14850, C6I20_14855, C6I20_15740.
- (S)-2-Hydroxyglutarate <=> 2-Oxoglutarate. (S)-2-Hydroxyglutarate + Quinone <=> 2-Oxoglutarate + Hydroquinone (R12217, EC 1.1.5.13). Catalysed by (S)-2-hydroxyglutarate dehydrogenase: C6I20_16560.
- Glutaryl-CoA <=> Crotonoyl-CoA. Glutaryl-CoA + Electron-transferring flavoprotein <=> Crotonoyl-CoA + Reduced electron-transferring flavoprotein + CO2 (R02488, EC 1.3.8.6). Catalysed by glutaryl-CoA dehydrogenase: C6I20_12910.
- L-2-Aminoadipate 6-semialdehyde <=> L-2-Aminoadipate (R13037). Catalysed by L-aminoadipate-semialdehyde dehydrogenase: C6I20_04625.
- 2-Phosphoglycolate <=> Glycolate. 2-Phosphoglycolate + H2O <=> Glycolate + Orthophosphate (R01334, EC 3.1.3.18). Catalysed by phosphoglycolate phosphatase: C6I20_16480.
- Glycolate + Oxygen <=> Glyoxylate + Hydrogen peroxide (R00475, EC 1.1.3.15). Catalysed by glycolate dehydrogenase FAD-linked subunit: C6I20_14985.

This pathway is Metabolic pathways - Aeromicrobium sp. A1-2.
KEGG pathway aeb01100
